KBase model GCF_000240185.1: Ubiquinone and other terpenoid-quinone biosynthesis
Organism: Klebsiella pneumoniae subsp. pneumoniae HS11286
18 reactions and 24 genes.
The model file names no subsystems; reactions are grouped by the subsystem or pathway that their identifiers have in BiGG, VMH, KEGG or MetaCyc, so a group may be only a fragment of its pathway.

1. L-Tyrosine:2-oxoglutarate aminotransferase, EC 2.6.1.1, 2.6.1.5, 2.6.1.57
   2-Oxoglutarate + L-Tyrosine <-> L-Glutamate + p-hydroxyphenylpyruvate  (cytosol)
   Genes: (KPHS_14000 and KPHS_23350 and KPHS_18360 and KPHS_14010 and KPHS_11820) or (KPHS_02780 and KPHS_23390) or KPHS_35380
   KEGG R00734

2. 4-Hydroxyphenylpyruvate:oxygen oxidoreductase (hydroxylating,decarboxylating), EC 1.13.11.27
   O2 + p-hydroxyphenylpyruvate <-> CO2 + Homogentisate  (cytosol)
   Genes: KPHS_31130
   KEGG R02521

3. chorismate pyruvate-lyase (4-hydroxybenzoate-forming), EC 4.1.3.40
   Chorismate -> Pyruvate + 4-Hydroxybenzoate  (cytosol)
   Genes: KPHS_02620
   KEGG R01302

4. solanesyl-diphosphate:4-hydroxybenzoate nonaprenyltransferase, EC 2.5.1.39
   4-Hydroxybenzoate + Solanesyl diphosphate <-> PPi + H+ + Nonaprenyl-4-hydroxybenzoate  (cytosol)
   Genes: KPHS_02630
   KEGG R07273

5. all-trans-octaprenyl-diphosphate:4-hydroxybenzoate 3-octaprenyltransferase, EC 2.5.1.-, 2.5.1.39
   4-Hydroxybenzoate + Farnesylfarnesylgeraniol -> PPi + H+ + 3-Octaprenyl-4-hydroxybenzoate  (cytosol)
   Genes: KPHS_02630
   KEGG R05615

6. 3-octaprenyl-4-hydroxybenzoate carboxy-lyase, EC 4.1.1.-
   H+ + 3-Octaprenyl-4-hydroxybenzoate -> CO2 + 2-Octaprenylphenol  (cytosol)
   Genes: KPHS_01830 or KPHS_41730 or KPHS_37700
   KEGG R04986

7. rxn03394, EC 1.14.13.-
   NADPH + O2 + H+ + 2-Octaprenylphenol -> H2O + NADP + 2-Octaprenyl-6-hydroxyphenol  (cytosol)
   Genes: KPHS_01760
   KEGG R04987

8. S-adenosyl-L-methionine:3-(all-trans-octaprenyl)benzene-1,2-diol 2-O-methyltransferase, EC 2.1.1.222
   S-Adenosyl-L-methionine + 2-Octaprenyl-6-hydroxyphenol <-> S-Adenosyl-homocysteine + H+ + 2-Octaprenyl-6-methoxyphenol  (cytosol)
   Genes: KPHS_37070
   KEGG R04988

9. 3-demethylubiquinone-9 3-o-methyltransferase, EC 2.1.1.64
   S-Adenosyl-L-methionine + 2-Octaprenyl-3-methyl-5-hydroxy-6-methoxy-1,4-benzoquinone <-> S-Adenosyl-homocysteine + H+ + Ubiquinone-8  (cytosol)
   Genes: KPHS_37070
   KEGG R05614

10. Chorismate hydroxymutase, EC 5.4.4.2, 5.4.99.6
   Chorismate <-> Isochorismate  (cytosol)
   Genes: KPHS_37300 or KPHS_14460 or KPHS_37300
   KEGG R01717

11. 2-succinyl-5-enolpyruvyl-6-hydroxy-3-cyclohexene-1-carboxylate synthase, EC 2.2.1.9
   2-Oxoglutarate + H+ + Isochorismate -> CO2 + 2-Succinyl-5-enolpyruvyl-6-hydroxy-3-cyclohexene-1-carboxylate  (cytosol)
   Genes: KPHS_37290
   KEGG R08165

12. 2-succinyl-6-hydroxy-2,4-cyclohexadiene-1-carboxylate synthase, EC 4.2.99.20
   2-Succinyl-5-enolpyruvyl-6-hydroxy-3-cyclohexene-1-carboxylate -> Pyruvate + SHCHC  (cytosol)
   Genes: KPHS_37280
   KEGG R08166

13. (1R,6R)-6-hydroxy-2-succinylcyclohexa-2,4-diene-1-carboxylate hydrolyase (2-succinylbenzoate-forming), EC 4.2.1.113
   SHCHC -> H2O + Succinylbenzoate  (cytosol)
   Genes: KPHS_37260
   KEGG R04031

14. O-Succinylbenzoate:CoA ligase (AMP-forming), EC 6.2.1.26
   ATP + CoA + Succinylbenzoate -> PPi + AMP + H+ + Succinylbenzoyl-CoA  (cytosol)
   Genes: KPHS_37250
   KEGG R04030

15. O-Succinylbenzoyl-CoA 1,4-dihydroxy-2-naphthoate-lyase, EC 4.1.3.36
   Succinylbenzoyl-CoA -> CoA + 1-4-Dihydroxy-2-naphthoate  (cytosol)
   Genes: KPHS_37270
   KEGG R04150

16. 4-(2-carboxyphenyl)-4-oxobutanoyl-CoA dehydratase (cyclizing), EC 4.1.3.36
   H+ + Succinylbenzoyl-CoA -> H2O + 1,4-Dihydroxy-2-naphthoyl-CoA  (cytosol)
   Genes: KPHS_37270
   KEGG R07263

17. rxn03397_c0, EC 2.1.1.201
   S-Adenosyl-L-methionine + 2-Octaprenyl-6-methoxy-1,4-benzoquinone -> S-Adenosyl-homocysteine + H+ + 2-Octaprenyl-3-methyl-6-methoxy-1,4-benzoquinone  (cytosol)
   KEGG R04990

18. 2-Octaprenyl-3-methyl-6-methoxy-1,4-benzoquinone ,NADPH2:oxygen oxidoreductase, EC 1.14.13.-
   NADPH + O2 + H+ + 2-Octaprenyl-3-methyl-6-methoxy-1,4-benzoquinone -> H2O + NADP + 2-Octaprenyl-3-methyl-5-hydroxy-6-methoxy-1,4-benzoquinone  (cytosol)
   Genes: KPHS_15270
   KEGG R06146

Genes: KPHS_37270, KPHS_37070, KPHS_02630, KPHS_37280, KPHS_14000, KPHS_23350, KPHS_18360, KPHS_14010, KPHS_11820, KPHS_02780, KPHS_23390, KPHS_35380, KPHS_02620, KPHS_15270, KPHS_31130, KPHS_01830, KPHS_41730, KPHS_37700, KPHS_37290, KPHS_01760, KPHS_37250, KPHS_37300, KPHS_14460, KPHS_37260